Steroid biosynthesis in an organism or community that the file does not name
Subsystem of bigg_universe (cdanielmachado/carveme), a genome-scale metabolic model of an organism or community that the file does not name. It holds 10 reactions.
The model file names no subsystems; reactions are grouped by the subsystem or pathway that their identifiers have in BiGG, VMH, KEGG or MetaCyc, so a group may be only a fragment of its pathway.

1. C-14 sterol reductase
   4 4 dimethylcholesta 8 14 24 trienol + H+ + NADPH <-> 4 4 dimethylzymosterol + NADP+  (endoplasmic reticulum)
   MetaNetX MNXR96383

2. C s24 sterol reductase  endoplamic reticular, EC 1.3.1.71
   Ergosta 5 7 22 24 28 tetraen 3beta ol + H+ + NADPH <-> Ergosterol + NADP+  (endoplasmic reticulum)
   Rhea 18501, 18502; KEGG R05641; MetaNetX MNXR96407

3. Hydroxymethylglutaryl CoA reductase (ir), EC 1.1.1.34
   2 H+ + Hydroxymethylglutaryl CoA + 2 NADPH <-> CoA + R Mevalonate + 2 NADP+  (peroxisome/glyoxysome)
   MetaNetX MNXR100659

4. Mevalonate kinase (atp), EC 2.7.1.36
   ATP + R Mevalonate <-> R 5 Phosphomevalonate + ADP + H+  (peroxisome/glyoxysome)
   Rhea 17065, 17066; KEGG R02245; MetaNetX MNXR101495

5. Phosphomevalonate kinase, EC 2.7.4.2
   R 5 Phosphomevalonate + ATP <-> R 5 Diphosphomevalonate + ADP  (peroxisome/glyoxysome)
   Rhea 16341, 16342; KEGG R03245; MetaNetX MNXR103043

6. Diphosphomevalonate decarboxylase, EC 4.1.1.33
   R 5 Diphosphomevalonate + ATP <-> ADP + CO2 + Isopentenyl diphosphate + Phosphate  (peroxisome/glyoxysome)
   Rhea 23732, 23733; KEGG R01121; MetaNetX MNXR97776

7. Isopentenyl-diphosphate D-isomerase, EC 5.3.3.2
   Isopentenyl diphosphate <-> Dimethylallyl diphosphate  (peroxisome/glyoxysome)
   Rhea 23284, 23285; KEGG R01123; MetaNetX MNXR100796

8. Lanosterol synthase, EC 5.4.99.7
   S Squalene 2 3 epoxide <-> Lanosterol  (endoplasmic reticulum)
   Rhea 14621, 14622; KEGG R03199; MetaNetX MNXR101117

9. Squalene mutase (cyclizing), EC 5.4.99.17
   Squalene <-> Diploptene  (cytosol)
   Rhea 17637, 17638; KEGG R07322; MetaNetX MNXR104526

10. Squalene mutase (cyclizing), EC 4.2.1.129
   H2O + Squalene <-> Diplopterol  (cytosol)
   Rhea 16561, 16562; KEGG R07323; MetaNetX MNXR104527